One subsystem of AGORA2 Acinetobacter junii SH205, a genome-scale metabolic model of Acinetobacter junii SH205, version 2.01: 11 reactions and 8 genes.

1. Cobinamide adenyltransferase, EC 2.5.1.17
   ATP + Cobinamide + H+ <-> Adenosyl cobinamide + triphosphate(5-)  (cytosol)
   Genes: 575587.3.peg.632

2. Adenosyl cobinamide kinase, EC 2.7.1.156
   Adenosyl cobinamide + ATP -> Adenosyl cobinamide phosphate + ADP + H+  (cytosol)
   Genes: 575587.3.peg.920

3. Adenosyl cobinamide phosphate guanyltransferase, EC 2.7.1.156
   Adenosyl cobinamide phosphate + GTP + H+ -> Adenosine-GDP-cobinamide + Diphosphate  (cytosol)
   Genes: 575587.3.920_35.peg

4. Adenosylcobalamin 5-phosphate synthase, EC 3.1.3.73
   Adenosine-GDP-cobinamide + N1-(alpha-D-ribosyl)-5,6-dimethylbenzimidazole -> Adenosylcobalamin + GMP + H+  (cytosol)
   Genes: 575587.3.917_37.peg

5. cob(I)alamin adenosyltransferase, EC 2.5.1.17
   ATP + Cob(I)alamin + H+ <-> Adenosylcobalamin + triphosphate(5-)  (cytosol)
   Genes: 575587.3.peg.632

6. Adenosyl cobinamide kinase (GTP), EC 2.7.1.156
   Adenosyl cobinamide + GTP -> Adenosyl cobinamide phosphate + GDP + H+  (cytosol)
   Genes: 575587.3.peg.920

7. cob(I)yrinic acid a,c-diamide adenosyltransferase, EC 2.5.1.17
   ATP + Cob(I)yrinate a,c diamide + H+ -> Adenosyl cobyrinate diamide + triphosphate(5-)  (cytosol)
   Genes: 575587.3.632_31.peg

8. alpha-ribazole 5-phosphate phosphatase, EC 3.1.3.-
   N1-(5-Phospho-alpha-D-ribosyl)-5,6-dimethylbenzimidazole + H2O -> phosphate + N1-(alpha-D-ribosyl)-5,6-dimethylbenzimidazole  (cytosol)
   Genes: 575587.3.peg.918

9. uroporphyrinogen methyltransferase, EC 2.1.1.107
   2 S-Adenosyl-L-methionine + Uroporphyrinogen III -> 2 S-Adenosyl-L-homocysteine + dihydrosirohydrochlorin + H+  (cytosol)
   Genes: 575587.3.peg.108

10. sirohydrochlorin dehydrogenase (NAD), EC 1.3.1.76, 2.1.1.107
   dihydrosirohydrochlorin + NAD+ -> H+ + NADH + sirohydrochlorin  (cytosol)
   Genes: 575587.3.108_1_2.peg or 575587.3.108_1_2.peg

11. sirohydrochlorin ferrochelatase, EC 2.1.1.107, 1.3.1.76, 4.99.1.4
   Fe2+ + sirohydrochlorin -> 3 H+ + Siroheme  (cytosol)
   Genes: 575587.3.peg.108

Subsystem: Vitamin B12 metabolism